KBase model GCF_000007145.1: Ascorbate and aldarate metabolism
Organism: Xanthomonas campestris pv. campestris str. ATCC 33913
4 reactions and 3 genes.
The model file names no subsystems; reactions are grouped by the subsystem or pathway that their identifiers have in BiGG, VMH, KEGG or MetaCyc, so a group may be only a fragment of its pathway.

1. galactarate hydro-lyase (5-dehydro-4-deoxy-D-glucarate-forming) (rxn03887_c0), EC 4.2.1.42
   D-Mucic acid -> H2O + 5-Dehydro-4-deoxy-D-glucarate  (cytosol)
   Genes: XCC3240
   KEGG R05608

2. 5-Dehydro-4-deoxy-D-glucarate hydro-lyase (decarboxylating) (rxn01634_c0), EC 4.2.1.41
   H+ + 5-Dehydro-4-deoxy-D-glucarate -> H2O + CO2 + 2,5-Dioxopentanoate  (cytosol)
   Genes: XCC3245
   KEGG R02279

3. D-glucarate hydro-lyase (rxn07845_c0), EC 4.2.1.40
   D-Glucarate -> H2O + 2-Dehydro-3-deoxy-D-glucarate  (cytosol)
   Genes: XCC3242
   KEGG R08056

4. D-Glucarate hydro-lyase (rxn01989_c0), EC 4.2.1.40
   D-Glucarate -> H2O + 5-Dehydro-4-deoxy-D-glucarate  (cytosol)
   Genes: XCC3242
   KEGG R02752

Genes: XCC3240, XCC3245, XCC3242